Valine, leucine and isoleucine biosynthesis in Yarrowia lipolytica
Subsystem of Genome-scale model of Yarrowia lipolytica W29 (Wheeldon-Lab/iyali26_gem), a genome-scale metabolic model of Yarrowia lipolytica. It holds 24 reactions and 13 genes.

reaction | equation | compartment | EC | gene rule | PMID
2-aceto-2-hydroxybutanoate synthase | pyruvate + 2-oxobutanoate => (S)-2-acetyl-2-hydroxybutanoate + CO2 | mitochondria | 2.2.1.6 | YALI1_C00293g or (YALI1_C13355g and YALI1_C00293g) | -
ketol-acid reductoisomerase (2-aceto-2-hydroxybutanoate) | H+_p+1 + (S)-2-acetyl-2-hydroxybutanoate + NADPH => NADP(+)_C21H28N7O17P3 + (2R,3R)-2,3-dihydroxy-3-methylpentanoate | mitochondria | 1.1.1.86 | YALI1_D03952g | -
dihydroxy-acid dehydratase (2,3-dihydroxy-3-methylpentanoate) | (2R,3R)-2,3-dihydroxy-3-methylpentanoate => H2O + (S)-3-methyl-2-oxopentanoate + H+_p+1 | mitochondria | 4.2.1.9 | YALI1_C32276g | -
isoleucine transaminase | 2-oxoglutarate + L-isoleucine <=> L-glutamate + (S)-3-methyl-2-oxopentanoate + H+_p+1 | mitochondria | 2.6.1.42 | COBRAProtein36 | -
leucine transaminase | 2-oxoglutarate + L-leucine <=> L-glutamate + 4-methyl-2-oxopentanoate | mitochondria | 2.6.1.42, 2.6.1.1, 2.6.1.57, 2.6.1.67, 2.6.1.88, 2.6.1.6 | COBRAProtein36 | -
valine transaminase, mitochondiral | 2-oxoglutarate + L-valine <=> L-glutamate + 3-methyl-2-oxobutanoate | mitochondria | 2.6.1.42, 2.6.1.6 | COBRAProtein36 | -
2-isopropylmalate synthase | H2O + 3-methyl-2-oxobutanoate + acetyl-CoA => 2-isopropylmalate + CoA | mitochondria | 2.3.3.13 | YALI1_B09592g | -
2-oxo-4-methyl-3-carboxypentanoate decarboxylation | (2S)-2-isopropyl-3-oxosuccinate => CO2 + 4-methyl-2-oxopentanoate | mitochondria | 1.1.1.85 | COBRAProtein36 | -
3-isopropylmalate dehydratase | (2R,3S)-3-isopropylmalate <=> H2O + 2-isopropylmaleic acid + 2 H+_p+1 | cytoplasm | 4.2.1.33 | YALI1_B02345g | -
2-isopropylmalate hydratase | H2O + 2-isopropylmaleic acid + 2 H+_p+1 <=> 2-isopropylmalate | cytoplasm | 4.2.1.33 | YALI1_B02345g | -
3-isopropylmalate dehydrogenase | (2R,3S)-3-isopropylmalate + NAD => (2S)-2-isopropyl-3-oxosuccinate + NADH | cytoplasm | 1.1.1.85 | COBRAProtein47 | -
2-oxo-4-methyl-3-carboxypentanoate decarboxylation | (2S)-2-isopropyl-3-oxosuccinate => 4-methyl-2-oxopentanoate + CO2 | cytoplasm | 1.1.1.85 | COBRAProtein36 | - Closed in the default model.
acetolactate synthase | 2 pyruvate => H+_p+1 + CO2 + 2-acetyllactic acid | mitochondria | 1.1.1.86, 2.2.1.6 | YALI1_C00293g or (YALI1_C13355g and YALI1_C00293g) | -
dihydroxy-acid dehydratase (2,3-dihydroxy-3-methylbutanoate) | (R)-2,3-dihydroxy-3-methylbutanoate => H2O + 3-methyl-2-oxobutanoate | mitochondria | 4.2.1.9 | YALI1_C32276g | -
isoleucine transaminase | 2-oxoglutarate + L-isoleucine => L-glutamate + (S)-3-methyl-2-oxopentanoate + H+_p+1 | cytoplasm | 2.6.1.42 | COBRAProtein36 | - Closed in the default model.
isoleucyl-tRNA synthetase | ATP + L-isoleucine + tRNA(Ile) => AMP + diphosphate + Ile-tRNA(Ile) | cytoplasm | 6.1.1.5 | COBRAProtein454 | -
isoleucyl-tRNA synthetase | ATP + L-isoleucine + tRNA(Ile), mitchondrial => AMP + diphosphate + Ile-tRNA(Ile) | mitochondria | 6.1.1.5 | YALI1_C15180g | -
leucine transaminase | 2-oxoglutarate + L-leucine => L-glutamate + 4-methyl-2-oxopentanoate | cytoplasm | 2.6.1.42, 2.6.1.1, 2.6.1.57, 2.6.1.67, 2.6.1.88, 2.6.1.6 | COBRAProtein36 | - Closed in the default model.
leucyl-tRNA synthetase | ATP + L-leucine + tRNA(Leu) => AMP + diphosphate + Leu-tRNA(Leu) | cytoplasm | 6.1.1.4 | COBRAProtein475 | -
leucyl-tRNA synthetase | ATP + L-leucine + tRNA(Leu), mitchondrial => AMP + diphosphate + Leu-tRNA(Leu) | mitochondria | 6.1.1.4 | YALI1_F03527g | -
valine transaminase | 2-oxoglutarate + L-valine => L-glutamate + 3-methyl-2-oxobutanoate | cytoplasm | 2.6.1.42, 2.6.1.6 | COBRAProtein36 | - Closed in the default model.
2-isopropylmalate synthase | H2O + 3-methyl-2-oxobutanoate + acetyl-CoA => 2-isopropylmalate + CoA | cytoplasm | 2.3.3.13 | YALI1_B09592g | -
valyl-tRNA synthetase | ATP + L-valine + tRNA(Val) => AMP + diphosphate + Val-tRNA(Val) | cytoplasm | 6.1.1.9 | YALI1_F26873g | -
valyl-tRNA synthetase | ATP + L-valine + tRNA(Val), mitchondrial => AMP + diphosphate + Val-tRNA(Val) | mitochondria | 6.1.1.9 | YALI1_F26873g | -

Genes: YALI1_C00293g, YALI1_C13355g, YALI1_B02345g, YALI1_B09592g, COBRAProtein36, COBRAProtein47, YALI1_C32276g, COBRAProtein454, YALI1_C15180g, YALI1_D03952g, COBRAProtein475, YALI1_F03527g, YALI1_F26873g